SRR9220484.asm1 (Gibbons-Lab/2021_microbiome_course_data): Metabolite Repair
Organism: an organism or community that the file does not name
8 reactions and 2 genes.
The model file names no subsystems; reactions are grouped by the subsystem or pathway that their identifiers have in BiGG, VMH, KEGG or MetaCyc, so a group may be only a fragment of its pathway.

reaction | equation | compartment | EC | gene rule | PMID
NADH hydratase | H2O + NADH → (R)-NADHX | cytosol | - | k141_147_121 (can also be spontaneous) | -
NADHX epimerase | Adenosine 5'-(3-{5-[(2S)-5-carbamoyl-2-hydroxy-3,4-dihydropyridin-1-yl]-5-deoxy-?-D-ribofuranosyl} dihydrogen diphosphate) ⇌ (R)-NADHX | cytosol | - | k141_72_31 | -
NADH hydratase | H2O + NADH → Adenosine 5'-(3-{5-[(2S)-5-carbamoyl-2-hydroxy-3,4-dihydropyridin-1-yl]-5-deoxy-?-D-ribofuranosyl} dihydrogen diphosphate) | cytosol | - | k141_147_121 (can also be spontaneous) | -
NADHX dehydratase | ADP + Adenosine 5'-(3-{5-[(2S)-5-carbamoyl-2-hydroxy-3,4-dihydropyridin-1-yl]-5-deoxy-?-D-ribofuranosyl} dihydrogen diphosphate) → AMP + H+ + NADH + Phosphate | cytosol | - | k141_72_31 | -
NADPH hydratase | H2O + NADPH → (R)-NADPHX | cytosol | - | k141_147_121 (can also be spontaneous) | -
NADPHX epimerase | (R)-NADPHX ⇌ (S)-NADPHX | cytosol | - | k141_72_31 | -
NADPHX dehydratase | ADP + (S)-NADPHX → AMP + H+ + NADPH + Phosphate | cytosol | - | k141_72_31 | -
NADPH hydratase | H2O + NADPH → (S)-NADPHX | cytosol | - | k141_147_121 (can also be spontaneous) | -

Genes: k141_147_121, k141_72_31